One subsystem of AGORA2 Salmonella enterica subsp enterica serovar Enteritidis str 20037, a genome-scale metabolic model of Salmonella enterica subsp enterica serovar Enteritidis str 20037, version 2.01: 4 reactions and 4 genes.

- Water + Nicotinamide adenine dinucleotide + Ammonium <=> 2 proton + Hydroxylamine + Nicotinamide adenine dinucleotide - reduced in the cytosol. NADH:hydroxylamine oxidoreductase, encoded by WP_000458786.1 or SE20037_RS45170.
- Nicotinamide adenine dinucleotide - reduced + 2 Nitric oxide + 2 O2 => proton + Nicotinamide adenine dinucleotide + 2 Nitrate in the cytosol. nitric oxide dioxygenase (EC 1.14.12.17), encoded by 696864.3.2591_88.peg.
- Nicotinamide adenine dinucleotide phosphate - reduced + 2 Nitric oxide + 2 O2 => proton + Nicotinamide adenine dinucleotide phosphate + 2 Nitrate in the cytosol. nitric oxide dioxygenase (EC 1.14.12.17), encoded by 696864.3.2591_88.peg.
- Water + 2 proton + (-)-Ureidoglycolate => Carbon dioxide + glyoxylate + 2 Ammonium in the cytosol. Ureidoglycolate hydrolase (EC 3.5.3.19), encoded by SE20037_RS36830.

Subsystem: Nitrogen metabolism